Methylglyoxal Metabolism in Emergencia timonensis SN18
Subsystem of EMBL GEMs Emergencia timonensis SN18, a genome-scale metabolic model of Emergencia timonensis SN18. It holds 3 reactions and 4 genes.
The model file names no subsystems; reactions are grouped by the subsystem or pathway that their identifiers have in BiGG, VMH, KEGG or MetaCyc, so a group may be only a fragment of its pathway.

- Dihydroxyacetone phosphate => Methylglyoxal + Phosphate in the cytosol. Methylglyoxal synthase (EC 4.2.3.3), encoded by BN6539_RS17885 [WP_082907600_1] (can also be spontaneous).
- Reduced glutathione + Methylglyoxal => (R)-S-Lactoylglutathione in the cytosol. Lactoylglutathione lyase (EC 4.4.1.5), encoded by BN6539_RS05445 [WP_067534839_1].
- H2O + (R)-S-Lactoylglutathione => Reduced glutathione + H+ + D-Lactate in the cytosol. Hydroxyacylglutathione hydrolase (EC 3.1.2.6), encoded by BN6539_RS18765 [WP_067541823_1] or WP_082907641.1.

Genes: BN6539_RS18765, WP_082907641.1, BN6539_RS05445, BN6539_RS17885